One subsystem of Lactobacillus sp. UBA5813 (Tjmoutinho/Lactobacillus), a genome-scale metabolic model of Lactobacillus sp. UBA5813: 7 reactions and 6 genes.
The model file names no subsystems; reactions are grouped by the subsystem or pathway that their identifiers have in BiGG, VMH, KEGG or MetaCyc, so a group may be only a fragment of its pathway.

1. ATP:N-ribosylnicotinamide 5'-phosphotransferase, EC 2.7.1.22
   ATP + N-Ribosylnicotinamide ⇌ ADP + H+ + Nicotinamide ribonucleotide  (cytosol)
   Genes: 1946729_._3_._peg_._575

2. ATP:nicotinamide-nucleotide adenylyltransferase, EC 2.7.7.1, 2.7.7.18
   ATP + Nicotinamide ribonucleotide ⇌ NAD + PPi  (cytosol)
   Genes: 1946729_._3_._peg_._714

3. ATP:NAD+ 2'-phosphotransferase, EC 2.7.1.23
   ATP + NAD ⇌ NADP + ADP + H+  (cytosol)
   Genes: 1946729_._3_._peg_._108

4. Nicotinate-nucleotide:pyrophosphate phosphoribosyltransferase (carboxylating), EC 2.4.2.19
   H+ + PRPP + Quinolinate → CO2 + PPi + Nicotinate ribonucleotide  (cytosol)
   Genes: 1946729_._3_._peg_._499

5. ATP:nicotinamide-nucleotide adenylyltransferase, EC 2.7.7.1, 2.7.7.18
   ATP + Nicotinate ribonucleotide ⇌ PPi + Deamido-NAD  (cytosol)
   Genes: 1946729_._3_._peg_._714 or 1946729_._3_._peg_._714

6. deamido-NAD+:ammonia ligase (AMP-forming), EC 6.3.1.5, 6.3.5.1
   ATP + NH3 + Deamido-NAD → NAD + PPi + AMP + 2 H+  (cytosol)
   Genes: 1946729_._3_._peg_._484

7. Nicotinate D-ribonucleotide:diphosphate phosphoribosyltransferase, EC 2.4.2.11
   PPi + Nicotinate ribonucleotide ⇌ PRPP + Niacin  (cytosol)
   Genes: 1946729_._3_._peg_._485

Genes: 1946729_._3_._peg_._499, 1946729_._3_._peg_._714, 1946729_._3_._peg_._485, 1946729_._3_._peg_._575, 1946729_._3_._peg_._108, 1946729_._3_._peg_._484

Subsystem: Nicotinate and nicotinamide metabolism